Pathway: Metabolic pathways - Halanaerobium hydrogeniformans (part 4 of 5)
KEGG pathway has01100
Organism: Halanaerobium hydrogeniformans (Prokaryotes > Bacteria > Clostridia > Halanaerobium)
Genes are placed on KEGG's reference pathway by orthology. The organism may not use every step.

## Further reactions
- Hypoxanthine <=> Xanthine. Hypoxanthine + NAD+ + H2O <=> Xanthine + NADH + H+ (R01768, EC 1.17.1.4). Catalysed by xanthine dehydrogenase FAD-binding subunit: Halsa_2108.
- Thiamin monophosphate <=> Thiamine. Thiamin monophosphate + H2O <=> Thiamine + Orthophosphate (R02135, EC 3.1.3.1, 3.1.3.100). Catalysed by alkaline phosphatase: Halsa_1483, Halsa_1489, Halsa_2258; ribosome biogenesis GTPase / thiamine phosphate phosphatase: Halsa_1573.
- Thiamine <=> Thiamin diphosphate. ATP + Thiamine <=> AMP + Thiamin diphosphate (R00619, EC 2.7.6.2). Catalysed by thiamine pyrophosphokinase: Halsa_1571.
- Dethiobiotin <=> Biotin. Dethiobiotin + Sulfur donor + 2 S-Adenosyl-L-methionine + 2 e- + 2 H+ <=> Biotin + 2 L-Methionine + 2 5'-Deoxyadenosine (R01078, EC 2.8.1.6). Catalysed by biotin synthase: Halsa_0707.
- Ammonia <=> L-Glutamine. ATP + L-Glutamate + Ammonia <=> ADP + Orthophosphate + L-Glutamine (R00253, EC 6.3.1.2). Catalysed by glutamine synthetase: Halsa_0204, Halsa_1146, Halsa_2001.
- (2R)-O-Phospho-3-sulfolactate <=> (2R)-3-Sulfolactate. (2R)-O-Phospho-3-sulfolactate + H2O <=> (2R)-3-Sulfolactate + Orthophosphate (R05789, EC 3.1.3.71). Catalysed by 2-phosphosulfolactate phosphatase: Halsa_0133.
- D-Glyceraldehyde <=> D-Glycerate. D-Glyceraldehyde + H2O + Oxidized ferredoxin <=> D-Glycerate + H+ + Reduced ferredoxin (R08571, EC 1.2.7.5). Catalysed by aldehyde:ferredoxin oxidoreductase: Halsa_0727.
- D-glycero-beta-D-manno-Heptose 7-phosphate <=> D-glycero-beta-D-manno-Heptose 1,7-bisphosphate. ATP + D-glycero-beta-D-manno-Heptose 7-phosphate <=> ADP + D-glycero-beta-D-manno-Heptose 1,7-bisphosphate (R05646, EC 2.7.1.167). Catalysed by D-glycero-beta-D-manno-heptose-7-phosphate kinase: Halsa_0455.
- D-glycero-beta-D-manno-Heptose 1-phosphate <=> ADP-D-glycero-beta-D-manno-heptose. ATP + D-glycero-beta-D-manno-Heptose 1-phosphate <=> Diphosphate + ADP-D-glycero-beta-D-manno-heptose (R05644, EC 2.7.7.70). Catalysed by D-glycero-beta-D-manno-heptose 1-phosphate adenylyltransferase: Halsa_0456.
- L-Serine <=> Pyruvate. L-Serine <=> Pyruvate + Ammonia (R00220, EC 4.3.1.17). Catalysed by L-serine dehydratase: Halsa_0478, Halsa_0479.
- L-Glutamate + L-Cysteine <=> gamma-L-Glutamyl-L-cysteine. ATP + L-Glutamate + L-Cysteine <=> ADP + Orthophosphate + gamma-L-Glutamyl-L-cysteine (R00894, EC 6.3.2.2). Catalysed by glutamate---cysteine ligase: Halsa_2340.
- UDP-N-acetyl-alpha-D-glucosamine <=> UDP-N-acetyl-2-amino-2-deoxy-D-glucuronate. UDP-N-acetyl-alpha-D-glucosamine + 2 NAD+ + H2O <=> UDP-N-acetyl-2-amino-2-deoxy-D-glucuronate + 2 NADH + 2 H+ (R00421, EC 1.1.1.136). Catalysed by UDP-N-acetyl-D-glucosamine dehydrogenase: Halsa_0059.
- Decaprenol phosphate + UDP-N-acetyl-D-glucosamine <=> GlcNAc-pyrophosphoryldecaprenol. UDP-N-acetyl-D-glucosamine + Decaprenol phosphate <=> UMP + GlcNAc-pyrophosphoryldecaprenol (R12075, EC 2.7.8.35). Catalysed by UDP-GlcNAc:undecaprenyl-phosphate/decaprenyl-phosphate GlcNAc-1-phosphate transferase: Halsa_0394.
- 1D-myo-Inositol 3-phosphate <=> myo-Inositol. 1D-myo-Inositol 3-phosphate + H2O <=> myo-Inositol + Orthophosphate (R01187, EC 3.1.3.25). Catalysed by myo-inositol-1(or 4)-monophosphatase: Halsa_0928.
- 1-Acyl-sn-glycerol 3-phosphate <=> Phosphatidate. Phosphatidate + CoA <=> 1-Acyl-sn-glycerol 3-phosphate + Acyl-CoA (R02241, EC 2.3.1.51). Catalysed by 1-acyl-sn-glycerol-3-phosphate acyltransferase: Halsa_1545.
- (S)-1-Pyrroline-5-carboxylate <=> L-Proline. L-Proline + NAD+ <=> (S)-1-Pyrroline-5-carboxylate + NADH + H+ (R01248, EC 1.5.1.2). Catalysed by pyrroline-5-carboxylate reductase: Halsa_1858.
- 3-Phospho-D-glycerate <=> 3-Phosphonooxypyruvate. 3-Phospho-D-glycerate + NAD+ <=> 3-Phosphonooxypyruvate + NADH + H+ (R01513, EC 1.1.1.95). Catalysed by D-3-phosphoglycerate dehydrogenase / 2-oxoglutarate reductase: Halsa_1988.
- alpha-D-Glucose 6-phosphate <=> D-Glucose 1-phosphate. D-Glucose 1-phosphate <=> alpha-D-Glucose 6-phosphate (R00959, EC 5.4.2.2). Catalysed by phosphoglucomutase: Halsa_0449.
- Phosphatidate <=> CDP-diacylglycerol. CTP + Phosphatidate <=> Diphosphate + CDP-diacylglycerol (R01799, EC 2.7.7.41). Catalysed by phosphatidate cytidylyltransferase: Halsa_1338.
- L-Ornithine <=> D-Ornithine (R00672, EC 5.1.1.10, 5.1.1.12). Catalysed by ornithine racemase: Halsa_2168; amino-acid racemase: Halsa_0435.
- L-Arogenate <=> L-Phenylalanine. L-Arogenate <=> L-Phenylalanine + H2O + CO2 (R00691, EC 4.2.1.51). Catalysed by prephenate dehydratase: Halsa_0365.
- UDP-glucuronate <=> UDP-D-xylose. UDP-glucuronate <=> UDP-D-xylose + CO2 (R01384, EC 4.1.1.35). Catalysed by UDP-glucuronate decarboxylase: Halsa_0634.
- UDP-N-acetyl-alpha-D-glucosamine <=> UDP-N-acetyl-D-mannosamine (R00420, EC 5.1.3.14). Catalysed by UDP-N-acetylglucosamine 2-epimerase (non-hydrolysing): Halsa_0797.
- Ubiquinone + NADH + H+ => Ubiquinol + NAD+. Ubiquinone + NADH + H+ + 4 H+ <=> Ubiquinol + NAD+ + 4 H+ (R11945, EC 7.1.1.2). Catalysed by NADH-quinone oxidoreductase subunit E: Halsa_1770; NADH-quinone oxidoreductase subunit F: Halsa_1769; NADH-quinone oxidoreductase subunit G: Halsa_1768; NADH-quinone oxidoreductase subunit M: Halsa_0696.
- D-Ribose 5-phosphate <=> 5-Phospho-alpha-D-ribose 1-diphosphate. ATP + D-Ribose 5-phosphate <=> AMP + 5-Phospho-alpha-D-ribose 1-diphosphate (R01049, EC 2.7.6.1). Catalysed by ribose-phosphate pyrophosphokinase: Halsa_1213, Halsa_1996.
- ADP + Orthophosphate <=> ATP + H2O. ATP + H2O <=> ADP + Orthophosphate (R00086, EC 3.6.1.15). Catalysed by nucleoside-triphosphatase: Halsa_2100.
- D-Ribose 5-phosphate + D-Glyceraldehyde 3-phosphate + L-Glutamine <=> Pyridoxal phosphate. D-Ribose 5-phosphate + D-Glyceraldehyde 3-phosphate + L-Glutamine <=> Pyridoxal phosphate + L-Glutamate + 3 H2O + Orthophosphate (R10089, EC 4.3.3.6). Catalysed by pyridoxal 5'-phosphate synthase pdxS subunit: Halsa_2305.
- 2-Oxoadipate <=> Glutaryl-CoA. 2-Oxoadipate + CoA + NAD+ <=> Glutaryl-CoA + CO2 + NADH + H+ (R01933, EC 1.2.1.-). Catalysed by dihydrolipoyl dehydrogenase: Halsa_0178, Halsa_0788.
- Malonyl-[acyl-carrier protein] + Hexadecanoyl-[acp] <=> 3-Oxostearoyl-[acp]. Hexadecanoyl-[acp] + Malonyl-[acyl-carrier protein] <=> 3-Oxostearoyl-[acp] + Acyl-carrier protein + CO2 (R07762, EC 2.3.1.179). Catalysed by 3-oxoacyl-[acyl-carrier-protein] synthase II: Halsa_1107.
- 3-Oxostearoyl-[acp] <=> (3R)-3-Hydroxyoctadecanoyl-[acyl-carrier protein]. 3-Oxostearoyl-[acp] + NADPH + H+ <=> (3R)-3-Hydroxyoctadecanoyl-[acyl-carrier protein] + NADP+ (R07763, EC 1.1.1.100). Catalysed by 3-oxoacyl-[acyl-carrier protein] reductase: Halsa_0313, Halsa_0569, Halsa_0678, Halsa_1550.
- (3R)-3-Hydroxyoctadecanoyl-[acyl-carrier protein] <=> (2E)-Octadecenoyl-[acp]. (3R)-3-Hydroxyoctadecanoyl-[acyl-carrier protein] <=> (2E)-Octadecenoyl-[acp] + H2O (R07764, EC 2.3.1.-, 4.2.1.-). Catalysed by 3-hydroxyacyl-[acyl-carrier-protein] dehydratase: Halsa_0421.
- (2E)-Octadecenoyl-[acp] <=> Octadecanoyl-[acyl-carrier protein]. (2E)-Octadecenoyl-[acp] + NADH + H+ <=> Octadecanoyl-[acyl-carrier protein] + NAD+ (R07765, EC 1.3.1.9). Catalysed by enoyl-[acyl-carrier protein] reductase II: Halsa_1551.
- Octanoic acid <=> [Lipoyl-carrier protein E2]-N6-octanoyl-L-lysine. ATP + Octanoic acid + Lipoyl-carrier protein E2 <=> [Lipoyl-carrier protein E2]-N6-octanoyl-L-lysine + AMP + Diphosphate (R12429, EC 6.3.1.20). Catalysed by lipoate---protein ligase: Halsa_2288.
- CoA <=> Acyl-carrier protein. CoA + Apo-[acyl-carrier protein] <=> Adenosine 3',5'-bisphosphate + Acyl-carrier protein (R01625, EC 2.7.8.7). Catalysed by holo-[acyl-carrier protein] synthase: Halsa_1878.
- Propanoyl-CoA <=> Propanoyl phosphate. Propanoyl-CoA + Orthophosphate <=> Propanoyl phosphate + CoA (R00921, EC 2.3.1.8). Catalysed by phosphate acetyltransferase: Halsa_1556.
- Fumarate <=> L-Aspartate. L-Aspartate <=> Fumarate + Ammonia (R00490, EC 4.3.1.1). Catalysed by aspartate ammonia-lyase: Halsa_0808.
- L-Glutamate <=> L-Glutamine. L-Glutamine + H2O <=> L-Glutamate + Ammonia (R00256, EC 6.3.5.5). Catalysed by carbamoyl-phosphate synthase large subunit: Halsa_0200, Halsa_1766; carbamoyl-phosphate synthase small subunit: Halsa_1767.
- 2-Oxoglutaramate <=> 2-Oxoglutarate. 2-Oxoglutaramate + H2O <=> 2-Oxoglutarate + Ammonia (R00269, EC 3.5.1.3). Catalysed by omega-amidase: Halsa_2182.
- L-Glutamate <=> D-Glutamate (R00260, EC 5.1.1.3). Catalysed by glutamate racemase: Halsa_0873, Halsa_1475.
- 2-Oxoglutarate <=> L-Glutamate. 2 L-Glutamate + NADP+ <=> L-Glutamine + 2-Oxoglutarate + NADPH + H+ (R00114, EC 1.4.1.13). Catalysed by glutamate synthase (NADPH) large chain: Halsa_0511; glutamate synthase (NADPH) small chain: Halsa_0512, Halsa_1394.
- (4R)-4-Hydroxy-2-oxoglutarate <=> L-erythro-4-Hydroxyglutamate. L-erythro-4-Hydroxyglutamate + 2-Oxoglutarate <=> (4R)-4-Hydroxy-2-oxoglutarate + L-Glutamate (R05052, EC 2.6.1.1). Catalysed by aspartate aminotransferase: Halsa_1396.
- Glyoxylate <=> Glycolate. Glycolate + Acceptor <=> Glyoxylate + Reduced acceptor (R00476, EC 1.1.99.14). Catalysed by glycolate dehydrogenase FAD-linked subunit: Halsa_1514.
- Glycine <=> L-Threonine. L-Threonine <=> Glycine + Acetaldehyde (R00751, EC 4.1.2.48). Catalysed by threonine aldolase: Halsa_2222.
- Ammonia <=> Hydroxylamine. Ammonia + NAD+ + H2O <=> Hydroxylamine + NADH + H+ (R00143, EC 1.7.99.1). Catalysed by hydroxylamine reductase: Halsa_0801.
- alpha-D-Ribose 1,2-cyclic phosphate 5-phosphate <=> D-Ribose 1,5-bisphosphate. alpha-D-Ribose 1,2-cyclic phosphate 5-phosphate + H2O <=> D-Ribose 1,5-bisphosphate (R10205, EC 3.1.4.55). Catalysed by phosphoribosyl 1,2-cyclic phosphate phosphodiesterase: Halsa_1521.
- (S)-Lactate <=> (R)-Lactate (R01450, EC 5.1.2.1). Catalysed by lactate racemase: Halsa_0022, Halsa_0182.
- Acetyl phosphate <=> Acetate. Acetyl phosphate + H2O <=> Acetate + Orthophosphate (R00317, EC 3.6.1.7). Catalysed by acylphosphatase: Halsa_1303.
- Pyruvate <=> (S)-Lactate. (S)-Lactate + NAD+ <=> Pyruvate + NADH + H+ (R00703, EC 1.1.1.27). Catalysed by L-lactate dehydrogenase: Halsa_1287.
- Pyruvate <=> L-Cysteine. L-Cysteine + H2O <=> Hydrogen sulfide + Pyruvate + Ammonia (R00782, EC 4.4.1.13). Catalysed by cysteine-S-conjugate beta-lyase: Halsa_1307.
- L-Cystine <=> Thiocysteine. L-Cystine + H2O <=> Pyruvate + Ammonia + Thiocysteine (R02408, EC 4.4.1.13). Catalysed by cysteine-S-conjugate beta-lyase: Halsa_1307.
- L-Cysteate <=> 3-Sulfopyruvate. L-Cysteate + 2-Oxoglutarate <=> 3-Sulfopyruvate + L-Glutamate (R02433, EC 2.6.1.1). Catalysed by aspartate aminotransferase: Halsa_1396.
- D-Alanine <=> D-Alanyl-D-alanine. ATP + 2 D-Alanine <=> ADP + Orthophosphate + D-Alanyl-D-alanine (R01150, EC 6.3.2.4). Catalysed by D-alanine-D-alanine ligase: Halsa_1615.
- Pyruvate <=> Mercaptopyruvate. Mercaptopyruvate + Thioredoxin <=> Hydrogen sulfide + Pyruvate + Thioredoxin disulfide (R03105, EC 2.8.1.2). Catalysed by thiosulfate/3-mercaptopyruvate sulfurtransferase: Halsa_2057, Halsa_2315.
- L-Cysteine <=> D-Cysteine (R00903, EC 5.1.1.10). Catalysed by amino-acid racemase: Halsa_0435.
- 3-Sulfinylpyruvate <=> 3-Sulfino-L-alanine. 3-Sulfino-L-alanine + 2-Oxoglutarate <=> 3-Sulfinylpyruvate + L-Glutamate (R02619, EC 2.6.1.1). Catalysed by aspartate aminotransferase: Halsa_1396.
- L-Cysteine + [Enzyme]-cysteine <=> [Enzyme]-S-sulfanylcysteine. [Enzyme]-cysteine + L-Cysteine <=> [Enzyme]-S-sulfanylcysteine + L-Alanine (R07460, EC 2.8.1.7). Catalysed by cysteine desulfurase: Halsa_1632, Halsa_2021.
- Mercaptopyruvate <=> L-Cysteine. L-Cysteine + 2-Oxoglutarate <=> Mercaptopyruvate + Glutamate (R00896, EC 2.6.1.1). Catalysed by aspartate aminotransferase: Halsa_1396.
- Phosphoenolpyruvate <=> Pyruvate. Nucleoside triphosphate + Pyruvate <=> NDP + Phosphoenolpyruvate (R02320, EC 2.7.1.40). Catalysed by pyruvate kinase: Halsa_1816.
- Oxaloacetate <=> L-Aspartate. L-Aspartate + H2O + Oxygen <=> Oxaloacetate + Ammonia + Hydrogen peroxide (R00357, EC 1.4.3.16). Catalysed by L-aspartate oxidase: Halsa_0361.
- Oxaloacetate <=> Pyruvate. Oxaloacetate + 2 Sodium cation <=> Pyruvate + CO2 + 2 Sodium cation (R12212, EC 7.2.4.2). Catalysed by carboxybiotin decarboxylase: Halsa_2067.
- L-Threonine <=> L-Threonine O-3-phosphate. L-Threonine + ATP <=> L-Threonine O-3-phosphate + ADP (R06531, EC 2.7.1.177). Catalysed by L-threonine kinase: Halsa_2192.
- L-Threonine O-3-phosphate <=> D-1-Aminopropan-2-ol O-phosphate. L-Threonine O-3-phosphate <=> D-1-Aminopropan-2-ol O-phosphate + CO2 (R06530, EC 4.1.1.81). Catalysed by threonine-phosphate decarboxylase: Halsa_2191.
- Glyoxylate <=> Glycolate. Glycolate + NAD+ <=> Glyoxylate + NADH + H+ (R00717, EC 1.1.1.29). Catalysed by glycerate dehydrogenase: Halsa_2088.
- 2-Oxoglutarate <=> Succinyl-CoA. 2-Oxoglutarate + CoA + NAD+ <=> Succinyl-CoA + CO2 + NADH + H+ (R08549, EC 1.2.1.105). Catalysed by dihydrolipoyl dehydrogenase: Halsa_0178, Halsa_0788.
- L-Glutamine <=> D-Glutamine (R00579, EC 5.1.1.10). Catalysed by amino-acid racemase: Halsa_0435.
- trans,trans-Farnesyl diphosphate <=> Squalene. 2 trans,trans-Farnesyl diphosphate + NADPH + H+ <=> Squalene + 2 Diphosphate + NADP+ (R06223, EC 2.5.1.21). Catalysed by farnesyl-diphosphate farnesyltransferase: Halsa_0837.
- 5'-Methylthioadenosine <=> 5'-S-Methyl-5'-thioinosine. 5'-Methylthioadenosine + H2O <=> 5'-S-Methyl-5'-thioinosine + Ammonia (R09660, EC 3.5.4.31). Catalysed by 5-methylthioadenosine/S-adenosylhomocysteine deaminase: Halsa_1534.
- 5'-S-Methyl-5'-thioinosine <=> S-Methyl-5-thio-D-ribose 1-phosphate. 5'-S-Methyl-5'-thioinosine + Orthophosphate <=> Hypoxanthine + S-Methyl-5-thio-D-ribose 1-phosphate (R09668, EC 2.4.2.44). Catalysed by 5'-methylthioinosine phosphorylase: Halsa_1198.
- Phenylpyruvate <=> 2-Hydroxy-3-phenylpropenoate (R01378, EC 5.3.2.1). Catalysed by phenylpyruvate tautomerase: Halsa_0970.
- 2-Phenylacetamide <=> Phenylacetic acid. 2-Phenylacetamide + H2O <=> Phenylacetic acid + Ammonia (R02540, EC 3.5.1.4). Catalysed by amidase: Halsa_2120.
- 3-(4-Hydroxyphenyl)pyruvate <=> 2-Hydroxy-3-(4-hydroxyphenyl)propenoate (R03342, EC 5.3.2.1). Catalysed by phenylpyruvate tautomerase: Halsa_0970.
- Itaconate <=> Itaconyl-CoA. ATP + Itaconate + CoA <=> ADP + Orthophosphate + Itaconyl-CoA (R02404, EC 6.2.1.5). Catalysed by succinyl-CoA synthetase alpha subunit: Halsa_0177; succinyl-CoA synthetase beta subunit: Halsa_0176.
- D-Fructose 6-phosphate <=> D-Fructose 1,6-bisphosphate. Diphosphate + D-Fructose 6-phosphate <=> Orthophosphate + D-Fructose 1,6-bisphosphate (R00764, EC 2.7.1.90). Catalysed by ATP-dependent phosphofructokinase / diphosphate-dependent phosphofructokinase: Halsa_0309.
- GTP <=> Guanosine 3'-diphosphate 5'-triphosphate. ATP + GTP <=> AMP + Guanosine 3'-diphosphate 5'-triphosphate (R00429, EC 2.7.6.5). Catalysed by GTP diphosphokinase / guanosine-3',5'-bis(diphosphate) 3'-diphosphatase: Halsa_1642.
- Guanosine 3'-diphosphate 5'-triphosphate <=> Guanosine 3',5'-bis(diphosphate). Guanosine 3'-diphosphate 5'-triphosphate + H2O <=> Guanosine 3',5'-bis(diphosphate) + Orthophosphate (R03409, EC 3.6.1.11, 3.6.1.40). Catalysed by exopolyphosphatase / guanosine-5'-triphosphate,3'-diphosphate pyrophosphatase: Halsa_1969.
- Guanosine 3',5'-bis(diphosphate) <=> GDP. Guanosine 3',5'-bis(diphosphate) + H2O <=> GDP + Diphosphate (R00336, EC 3.1.7.2). Catalysed by GTP diphosphokinase / guanosine-3',5'-bis(diphosphate) 3'-diphosphatase: Halsa_1642.
- GDP <=> GTP. GTP + Pyruvate <=> GDP + Phosphoenolpyruvate (R00430, EC 2.7.1.40). Catalysed by pyruvate kinase: Halsa_1816.
- Guanine <=> GMP. GMP + Diphosphate <=> Guanine + 5-Phospho-alpha-D-ribose 1-diphosphate (R01229, EC 2.4.2.8). Catalysed by hypoxanthine phosphoribosyltransferase: Halsa_1697, Halsa_1967.
- Xanthine <=> Xanthosine 5'-phosphate. Xanthosine 5'-phosphate + Diphosphate <=> Xanthine + 5-Phospho-alpha-D-ribose 1-diphosphate (R02142, EC 2.4.2.8). Catalysed by hypoxanthine phosphoribosyltransferase: Halsa_1697, Halsa_1967.
- Xanthosine 5'-phosphate <=> Xanthosine. Xanthosine 5'-phosphate + H2O <=> Xanthosine + Orthophosphate (R02719, EC 3.1.3.5). Catalysed by 5'/3'-nucleotidase: Halsa_0524, Halsa_1290; 5'-nucleotidase / UDP-sugar diphosphatase: Halsa_0932, Halsa_2301.
- Xanthosine <=> Xanthine. Xanthosine + Orthophosphate <=> Xanthine + alpha-D-Ribose 1-phosphate (R02297, EC 2.4.2.1). Catalysed by purine-nucleoside phosphorylase: Halsa_1381; purine-nucleoside phosphorylase: Halsa_0963.
- dGTP <=> dGMP. dGTP + H2O <=> dGMP + Diphosphate (R01855, EC 3.6.1.-). Catalysed by XTP/dITP diphosphohydrolase: Halsa_0875.
- dGTP <=> Deoxyguanosine. dGTP + H2O <=> Deoxyguanosine + Triphosphate (R01856, EC 3.1.5.1). Catalysed by dGTPase: Halsa_1661.
- Deoxyguanosine <=> dGMP. dGMP + H2O <=> Deoxyguanosine + Orthophosphate (R01968, EC 3.1.3.5). Catalysed by 5'/3'-nucleotidase: Halsa_0524, Halsa_1290; 5'-nucleotidase / UDP-sugar diphosphatase: Halsa_0932, Halsa_2301.
- Deoxyguanosine <=> Guanine. Deoxyguanosine + Orthophosphate <=> Guanine + 2-Deoxy-D-ribose 1-phosphate (R01969, EC 2.4.2.1). Catalysed by purine-nucleoside phosphorylase: Halsa_1381; purine-nucleoside phosphorylase: Halsa_0963.
- GTP <=> 7,8-Dihydroneopterin 2',3'-cyclic phosphate. GTP + H2O <=> 7,8-Dihydroneopterin 2',3'-cyclic phosphate + Formate + Diphosphate (R10348, EC 3.5.4.39). Catalysed by GTP cyclohydrolase IV: Halsa_0950.
- GTP <=> dGTP. GTP + Formate <=> dGTP + CO2 + H2O (R11633, EC 1.1.98.6). Catalysed by ribonucleoside-triphosphate reductase (formate): Halsa_2240.
- Dihydrofolate <=> Folate. Dihydrofolate + NAD+ <=> Folate + NADH + H+ (R02235, EC 1.5.1.3). Catalysed by dihydrofolate reductase: Halsa_1237.
- Folate <=> Tetrahydrofolate. Tetrahydrofolate + 2 NAD+ <=> Folate + 2 NADH + 2 H+ (R00937, EC 1.5.1.3). Catalysed by dihydrofolate reductase: Halsa_1237.
- Folinic acid <=> 5,10-Methenyltetrahydrofolate. ATP + Folinic acid + H+ <=> ADP + Orthophosphate + 5,10-Methenyltetrahydrofolate (R02301, EC 6.3.3.2). Catalysed by 5-formyltetrahydrofolate cyclo-ligase: Halsa_1636.
- Tetrahydrofolate <=> 10-Formyltetrahydrofolate. L-Methionyl-tRNA + 10-Formyltetrahydrofolate <=> Tetrahydrofolate + N-Formylmethionyl-tRNA (R03940, EC 2.1.2.9). Catalysed by methionyl-tRNA formyltransferase: Halsa_1579.
- Tetrahydrofolate <=> 5,10-Methenyltetrahydrofolate. 5'-Phosphoribosylglycinamide + 5,10-Methenyltetrahydrofolate + H2O <=> 5'-Phosphoribosyl-N-formylglycinamide + Tetrahydrofolate (R04326, EC 2.1.2.2). Catalysed by phosphoribosylglycinamide formyltransferase 1: Halsa_2247.
- Folate <=> Tetrahydrofolate. Tetrahydrofolate + 2 NADP+ <=> Folate + 2 NADPH + 2 H+ (R00940, EC 1.5.1.3). Catalysed by dihydrofolate reductase: Halsa_1237.
- Dihydrofolate <=> Folate. Dihydrofolate + NADP+ <=> Folate + NADPH + H+ (R02236, EC 1.5.1.3). Catalysed by dihydrofolate reductase: Halsa_1237.
- L-Methionine <=> Methanethiol. O-Acetyl-L-homoserine + Methanethiol <=> L-Methionine + Acetate (R00651, EC 2.5.1.49). Catalysed by O-acetylhomoserine (thiol)-lyase: Halsa_0960.
- Thiosulfate <=> Sulfite. Thiosulfate + Cyanide ion <=> Sulfite + Thiocyanate (R01931, EC 2.8.1.1). Catalysed by thiosulfate/3-mercaptopyruvate sulfurtransferase: Halsa_2057, Halsa_2315.
- P1,P4-Bis(5'-adenosyl)tetraphosphate <=> ADP. P1,P4-Bis(5'-adenosyl)tetraphosphate + H2O <=> 2 ADP (R00125, EC 3.6.1.41). Catalysed by bis(5'-nucleosyl)-tetraphosphatase (symmetrical): Halsa_1706.
- Adenosine <=> Adenine. Adenosine + Orthophosphate <=> Adenine + alpha-D-Ribose 1-phosphate (R01561, EC 2.4.2.1). Catalysed by purine-nucleoside phosphorylase: Halsa_1381; purine-nucleoside phosphorylase: Halsa_0963.
- AMP <=> Adenine. AMP + Diphosphate <=> Adenine + 5-Phospho-alpha-D-ribose 1-diphosphate (R00190, EC 2.4.2.7). Catalysed by adenine phosphoribosyltransferase: Halsa_1643.
- dATP <=> dADP. dATP + Pyruvate <=> dADP + Phosphoenolpyruvate (R01138, EC 2.7.1.40). Catalysed by pyruvate kinase: Halsa_1816.
- dADP <=> dAMP. ATP + dAMP <=> ADP + dADP (R01547, EC 2.7.4.3). Catalysed by adenylate kinase: Halsa_1901.
- dAMP <=> Deoxyadenosine. dAMP + H2O <=> Deoxyadenosine + Orthophosphate (R02088, EC 3.1.3.5). Catalysed by 5'/3'-nucleotidase: Halsa_0524, Halsa_1290; 5'-nucleotidase / UDP-sugar diphosphatase: Halsa_0932, Halsa_2301.
- Deoxyadenosine <=> Adenine. Deoxyadenosine + Orthophosphate <=> Adenine + 2-Deoxy-D-ribose 1-phosphate (R02557, EC 2.4.2.1). Catalysed by purine-nucleoside phosphorylase: Halsa_1381; purine-nucleoside phosphorylase: Halsa_0963.
- ATP <=> dATP. ATP + Formate <=> dATP + CO2 + H2O (R11634, EC 1.1.98.6). Catalysed by ribonucleoside-triphosphate reductase (formate): Halsa_2240.
- L-Methionine <=> L-Methionine S-oxide. L-Methionine + Thioredoxin disulfide + H2O <=> L-Methionine S-oxide + Thioredoxin (R02025, EC 1.8.4.14). Catalysed by L-methionine (R)-S-oxide reductase: Halsa_2166.
- Cob(I)yrinate a,c diamide <=> Adenosyl cobyrinate a,c diamide. Cob(I)yrinate a,c diamide + ATP <=> Adenosyl cobyrinate a,c diamide + Triphosphate (R05220, EC 2.5.1.17). Catalysed by cob(I)alamin adenosyltransferase: Halsa_0994; cob(I)alamin adenosyltransferase: Halsa_2204.
- 1-(5'-Phosphoribosyl)-5-amino-4-imidazolecarboxamide <=> 5-Amino-4-imidazolecarboxyamide. 1-(5'-Phosphoribosyl)-5-amino-4-imidazolecarboxamide + Diphosphate <=> 5-Amino-4-imidazolecarboxyamide + 5-Phospho-alpha-D-ribose 1-diphosphate (R04378, EC 2.4.2.7). Catalysed by adenine phosphoribosyltransferase: Halsa_1643.
- Hypoxanthine <=> Adenine. Adenine + H2O <=> Hypoxanthine + Ammonia (R01244, EC 3.5.4.2). Catalysed by adenine deaminase: Halsa_2098.
- Hypoxanthine <=> Deoxyinosine. Deoxyinosine + Orthophosphate <=> Hypoxanthine + 2-Deoxy-D-ribose 1-phosphate (R02748, EC 2.4.2.1). Catalysed by purine-nucleoside phosphorylase: Halsa_1381; purine-nucleoside phosphorylase: Halsa_0963.
- IMP <=> Hypoxanthine. IMP + Diphosphate <=> Hypoxanthine + 5-Phospho-alpha-D-ribose 1-diphosphate (R01132, EC 2.4.2.8). Catalysed by hypoxanthine phosphoribosyltransferase: Halsa_1697, Halsa_1967.
- Dimethylallyl diphosphate <=> tRNA containing 6-isopentenyladenosine. Dimethylallyl diphosphate + tRNA adenine <=> Diphosphate + tRNA containing 6-isopentenyladenosine (R01122, EC 2.5.1.75). Catalysed by tRNA dimethylallyltransferase: Halsa_1253.
- 3-Methyl-2-oxobutanoic acid <=> L-Valine. L-Valine + Pyruvate <=> 3-Methyl-2-oxobutanoic acid + L-Alanine (R01215, EC 2.6.1.66). Catalysed by alanine-synthesizing transaminase: Halsa_0698.
- D-Fructose <=> D-Fructose 6-phosphate. ATP + D-Fructose <=> ADP + D-Fructose 6-phosphate (R00760, EC 2.7.1.4). Catalysed by fructokinase: Halsa_0732.
- D-Fructose 1-phosphate <=> Glycerone phosphate. D-Fructose 1-phosphate <=> Glycerone phosphate + D-Glyceraldehyde (R02568, EC 4.1.2.13). Catalysed by fructose-bisphosphate aldolase, class I: Halsa_0310, Halsa_0314; fructose-bisphosphate aldolase, class II: Halsa_0384.
- D-Fructose 1-phosphate <=> D-Fructose 1,6-bisphosphate. ATP + D-Fructose 1-phosphate <=> ADP + D-Fructose 1,6-bisphosphate (R13203, EC 2.7.1.56). Catalysed by 1-phosphofructokinase: Halsa_0018, Halsa_0408, Halsa_1172.
- D-Fructose <=> D-Fructose 1-phosphate. Protein N(pi)-phospho-L-histidine + D-Fructose <=> Protein histidine + D-Fructose 1-phosphate (R03232, EC 2.7.1.202). Catalysed by fructose PTS system EIIBC or EIIC component: Halsa_0020.
- alpha-D-Glucose <=> beta-D-Glucose (R01602, EC 5.1.3.3). Catalysed by aldose 1-epimerase: Halsa_0907.
- beta-D-Glucose <=> beta-D-Glucose 6-phosphate. ATP + beta-D-Glucose <=> ADP + beta-D-Glucose 6-phosphate (R01600, EC 2.7.1.2). Catalysed by glucokinase: Halsa_0834.
- alpha-D-Glucose <=> Dextrin. Dextrin + H2O <=> D-Glucose + Dextrin (R01791, EC 3.2.1.10). Catalysed by oligo-1,6-glucosidase: Halsa_2176.
- alpha-D-Glucose 6-phosphate <=> alpha-D-Glucose. Protein N(pi)-phospho-L-histidine + D-Glucose <=> Protein histidine + alpha-D-Glucose 6-phosphate (R02738, EC 2.7.1.199). Catalysed by sugar PTS system EIIA component: Halsa_0150, Halsa_1861.
- CTP <=> CMP. CTP + H2O <=> CMP + Diphosphate (R00515, EC 3.6.1.-). Catalysed by nucleoside triphosphate pyrophosphatase: Halsa_1124.
- CMP <=> Cytidine. CMP + H2O <=> Cytidine + Orthophosphate (R00511, EC 3.1.3.5). Catalysed by 5'/3'-nucleotidase: Halsa_0524, Halsa_1290; 5'-nucleotidase / UDP-sugar diphosphatase: Halsa_0932, Halsa_2301.
- Cytidine <=> Uridine. Cytidine + H2O <=> Uridine + Ammonia (R01878, EC 3.5.4.5). Catalysed by cytidine deaminase: Halsa_1669.
- Cytidine <=> Cytosine. Cytidine + Orthophosphate <=> Cytosine + alpha-D-Ribose 1-phosphate (R02296, EC 2.4.2.2). Catalysed by pyrimidine-nucleoside phosphorylase: Halsa_1380.
- CMP <=> Cytidine. ATP + Cytidine <=> ADP + CMP (R00513, EC 2.7.1.48). Catalysed by uridine kinase: Halsa_1528, Halsa_1693.
- CMP <=> Cytidine. UTP + Cytidine <=> UDP + CMP (R00516). Catalysed by uridine kinase: Halsa_1528, Halsa_1693.
- CMP <=> Cytidine. GTP + Cytidine <=> GDP + CMP (R00517, EC 2.7.1.48). Catalysed by uridine kinase: Halsa_1528, Halsa_1693.
- CMP <=> Cytidine. dATP + Cytidine <=> dADP + CMP (R01548). Catalysed by uridine kinase: Halsa_1528, Halsa_1693.
- CMP <=> Cytidine. dGTP + Cytidine <=> dGDP + CMP (R02091). Catalysed by uridine kinase: Halsa_1528, Halsa_1693.
- CMP <=> Cytidine. dCTP + Cytidine <=> dCDP + CMP (R02371). Catalysed by uridine kinase: Halsa_1528, Halsa_1693.
- CMP <=> Cytidine. dUTP + Cytidine <=> dUDP + CMP (R02372). Catalysed by uridine kinase: Halsa_1528, Halsa_1693.
- CDP <=> CMP. ATP + CMP <=> ADP + CDP (R00512, EC 2.7.4.25). Catalysed by CMP/dCMP kinase: Halsa_1546.
- dCTP <=> dUTP. dCTP + H2O <=> dUTP + Ammonia (R02325, EC 3.5.4.13). Catalysed by dCTP deaminase: Halsa_1876.
- dUDP <=> dUMP. ATP + dUMP <=> ADP + dUDP (R02098, EC 2.7.4.9). Catalysed by dTMP kinase: Halsa_0341.
- dUMP <=> dCMP. dCMP + H2O <=> dUMP + Ammonia (R01663, EC 3.5.4.12). Catalysed by dCMP deaminase: Halsa_0109.
- dUTP <=> UTP. UTP + Formate <=> dUTP + CO2 + H2O (R11635, EC 1.1.98.6). Catalysed by ribonucleoside-triphosphate reductase (formate): Halsa_2240.
- CTP <=> dCTP. CTP + Formate <=> dCTP + CO2 + H2O (R11636, EC 1.1.98.6). Catalysed by ribonucleoside-triphosphate reductase (formate): Halsa_2240.
- Glutaconyl-1-CoA <=> Crotonoyl-CoA. Glutaconyl-1-CoA <=> Crotonoyl-CoA + CO2 (R03028, EC 1.3.8.6, 7.2.4.5). Catalysed by carboxybiotin decarboxylase: Halsa_2067.
- L-Serine <=> D-Serine (R00589, EC 5.1.1.10). Catalysed by amino-acid racemase: Halsa_0435.
- L-Serine <=> Dehydroalanine. L-Serine <=> Dehydroalanine + H2O (R00590, EC 4.3.1.17). Catalysed by L-serine dehydratase: Halsa_0478, Halsa_0479.
- L-Serine <=> 5,10-Methylenetetrahydromethanopterin. L-Serine + 5,6,7,8-Tetrahydromethanopterin <=> 5,10-Methylenetetrahydromethanopterin + Glycine + H2O (R09099, EC 2.1.2.1). Catalysed by glycine hydroxymethyltransferase: Halsa_0831.
- Chitobiose <=> N-Acetyl-D-glucosamine. Chitobiose + H2O <=> 2 N-Acetyl-D-glucosamine (R00022, EC 3.2.1.52). Catalysed by beta-N-acetylhexosaminidase: Halsa_1077.
- Uroporphyrinogen I <=> Coproporphyrinogen I. Uroporphyrinogen I <=> Coproporphyrinogen I + 4 CO2 (R04972, EC 4.1.1.37). Catalysed by uroporphyrinogen decarboxylase: Halsa_1024.
- Hydroxyproline <=> L-1-Pyrroline-3-hydroxy-5-carboxylate. Hydroxyproline + NAD+ <=> L-1-Pyrroline-3-hydroxy-5-carboxylate + NADH + H+ (R03291, EC 1.5.1.2). Catalysed by pyrroline-5-carboxylate reductase: Halsa_1858.
- Hydroxyproline <=> L-1-Pyrroline-3-hydroxy-5-carboxylate. Hydroxyproline + NADP+ <=> L-1-Pyrroline-3-hydroxy-5-carboxylate + NADPH + H+ (R03293, EC 1.5.1.2). Catalysed by pyrroline-5-carboxylate reductase: Halsa_1858.
- alpha-D-Ribose 1-phosphate <=> D-Ribose 5-phosphate (R01057, EC 5.4.2.2). Catalysed by phosphoglucomutase: Halsa_0449.
- UMP <=> UTP. UTP + H2O <=> UMP + Diphosphate (R00662, EC 3.6.1.-). Catalysed by nucleoside triphosphate pyrophosphatase: Halsa_1124.
- UMP <=> Uridine. UMP + H2O <=> Uridine + Orthophosphate (R00963, EC 3.1.3.5). Catalysed by 5'/3'-nucleotidase: Halsa_0524, Halsa_1290; 5'-nucleotidase / UDP-sugar diphosphatase: Halsa_0932, Halsa_2301.
- UMP <=> Uracil. UMP + Diphosphate <=> Uracil + 5-Phospho-alpha-D-ribose 1-diphosphate (R00966, EC 2.4.2.9). Catalysed by uracil phosphoribosyltransferase: Halsa_0393; pyrimidine operon attenuation protein / uracil phosphoribosyltransferase: Halsa_1764.
- UMP <=> Uridine. UTP + Uridine <=> UDP + UMP (R00967). Catalysed by uridine kinase: Halsa_1528, Halsa_1693.
- UMP <=> Uridine. GTP + Uridine <=> GDP + UMP (R00968, EC 2.7.1.48). Catalysed by uridine kinase: Halsa_1528, Halsa_1693.
- UMP <=> Uridine. ITP + Uridine <=> IDP + UMP (R00970). Catalysed by uridine kinase: Halsa_1528, Halsa_1693.
- UMP <=> Uridine. dGTP + Uridine <=> dGDP + UMP (R01880). Catalysed by uridine kinase: Halsa_1528, Halsa_1693.
- UMP <=> Uridine. dTTP + Uridine <=> dTDP + UMP (R02097). Catalysed by uridine kinase: Halsa_1528, Halsa_1693.
- UMP <=> Uridine. dCTP + Uridine <=> dCDP + UMP (R02327). Catalysed by uridine kinase: Halsa_1528, Halsa_1693.
- UMP <=> Uridine. dUTP + Uridine <=> dUDP + UMP (R02332). Catalysed by uridine kinase: Halsa_1528, Halsa_1693.
- Thiamin diphosphate <=> Thiamin monophosphate. Thiamin diphosphate + H2O <=> Thiamin monophosphate + Orthophosphate (R00615, EC 3.6.1.15, 3.6.1.-). Catalysed by nucleoside-triphosphatase: Halsa_2100; ribosome biogenesis GTPase / thiamine phosphate phosphatase: Halsa_1573.
- Thiamin diphosphate <=> Thiamin triphosphate. Thiamin diphosphate + ADP <=> Thiamin triphosphate + AMP (R11319, EC 2.7.4.3). Catalysed by adenylate kinase: Halsa_1901.
- Inositol 1-phosphate <=> myo-Inositol. Inositol 1-phosphate + H2O <=> myo-Inositol + Orthophosphate (R01185, EC 3.1.3.25). Catalysed by myo-inositol-1(or 4)-monophosphatase: Halsa_0928.
- myo-Inositol <=> 2,4,6/3,5-Pentahydroxycyclohexanone. myo-Inositol + NAD+ <=> 2,4,6/3,5-Pentahydroxycyclohexanone + NADH + H+ (R01183, EC 1.1.1.18). Catalysed by myo-inositol 2-dehydrogenase / D-chiro-inositol 1-dehydrogenase: Halsa_0171.
- D-Tagaturonate <=> D-Fructuronate (R11624, EC 5.1.2.7). Catalysed by tagaturonate epimerase: Halsa_0911.
- Menaquinone <=> Menaquinol. Menaquinone + H+ + NADH <=> Menaquinol + NAD+ (R02964, EC 1.6.5.2). Catalysed by NAD(P)H dehydrogenase (quinone): Halsa_1238.
- meso-2,6-Diaminoheptanedioate <=> UDP-N-acetylmuramoyl-L-alanyl-gamma-D-glutamyl-meso-2,6-diaminopimelate. ATP + UDP-N-acetylmuramoyl-L-alanyl-D-glutamate + meso-2,6-Diaminoheptanedioate <=> ADP + Orthophosphate + UDP-N-acetylmuramoyl-L-alanyl-gamma-D-glutamyl-meso-2,6-diaminopimelate (R02788, EC 6.3.2.13). Catalysed by UDP-N-acetylmuramoyl-L-alanyl-D-glutamate--2,6-diaminopimelate ligase: Halsa_1609.
- UDP-N-acetylmuramoyl-L-alanyl-gamma-D-glutamyl-meso-2,6-diaminopimelate <=> UDP-N-acetylmuramoyl-L-alanyl-D-glutamyl-6-carboxy-L-lysyl-D-alanyl-D-alanine. ATP + UDP-N-acetylmuramoyl-L-alanyl-gamma-D-glutamyl-meso-2,6-diaminopimelate + D-Alanyl-D-alanine <=> ADP + Orthophosphate + UDP-N-acetylmuramoyl-L-alanyl-D-glutamyl-6-carboxy-L-lysyl-D-alanyl-D-alanine (R04617, EC 6.3.2.10). Catalysed by UDP-N-acetylmuramoyl-tripeptide--D-alanyl-D-alanine ligase: Halsa_1608.
- UDP-N-acetylmuramoyl-L-alanyl-D-glutamyl-6-carboxy-L-lysyl-D-alanyl-D-alanine <=> Undecaprenyl-diphospho-N-acetylmuramoyl-L-alanyl-D-glutamyl-meso-2,6-diaminopimeloyl-D-alanyl-D-alanine. UDP-N-acetylmuramoyl-L-alanyl-D-glutamyl-6-carboxy-L-lysyl-D-alanyl-D-alanine + di-trans,poly-cis-Undecaprenyl phosphate <=> UMP + Undecaprenyl-diphospho-N-acetylmuramoyl-L-alanyl-D-glutamyl-meso-2,6-diaminopimeloyl-D-alanyl-D-alanine (R05630, EC 2.7.8.13). Catalysed by phospho-N-acetylmuramoyl-pentapeptide-transferase: Halsa_1607.
- Undecaprenyl-diphospho-N-acetylmuramoyl-L-alanyl-D-glutamyl-meso-2,6-diaminopimeloyl-D-alanyl-D-alanine <=> Undecaprenyl-diphospho-N-acetylmuramoyl-(N-acetylglucosamine)-L-alanyl-D-glutamyl-meso-2,6-diaminopimeloyl-D-alanyl-D-alanine. Undecaprenyl-diphospho-N-acetylmuramoyl-L-alanyl-D-glutamyl-meso-2,6-diaminopimeloyl-D-alanyl-D-alanine + UDP-N-acetyl-alpha-D-glucosamine <=> Undecaprenyl-diphospho-N-acetylmuramoyl-(N-acetylglucosamine)-L-alanyl-D-glutamyl-meso-2,6-diaminopimeloyl-D-alanyl-D-alanine + UDP (R05032, EC 2.4.1.227). Catalysed by UDP-N-acetylglucosamine--N-acetylmuramyl-(pentapeptide) pyrophosphoryl-undecaprenol N-acetylglucosamine transferase: Halsa_1604.
- Sucrose <=> D-Glucose + D-Fructose. Sucrose + H2O <=> D-Fructose + D-Glucose (R00801, EC 3.2.1.10). Catalysed by oligo-1,6-glucosidase: Halsa_2176.
- UDP-glucose <=> alpha,alpha'-Trehalose 6-phosphate. UDP-glucose + alpha-D-Glucose 6-phosphate <=> UDP + alpha,alpha'-Trehalose 6-phosphate (R02737, EC 2.4.1.15). Catalysed by trehalose 6-phosphate synthase/phosphatase: Halsa_2274.
- alpha,alpha'-Trehalose 6-phosphate <=> alpha,alpha-Trehalose. alpha,alpha'-Trehalose 6-phosphate + H2O <=> alpha,alpha-Trehalose + Orthophosphate (R02778, EC 3.1.3.12). Catalysed by trehalose 6-phosphate phosphatase: Halsa_2273; trehalose 6-phosphate synthase/phosphatase: Halsa_2274.
